Pathway: Metabolic pathways - Nitratireductor mangrovi (part 4 of 9)
KEGG pathway niy01100
Organism: Nitratireductor mangrovi (Prokaryotes > Bacteria > Alphaproteobacteria > Nitratireductor)
Derived from the reference map by orthology, which does not show that the pathway is active here.

## Methionine biosynthesis, aspartate => homoserine => methionine (module M00017, partly present)
3) L-Aspartate 4-semialdehyde <=> L-Homoserine. Reaction R01773 (FQ775_01730), as in step 3 of module M00018. Alternatively: Reaction R01775 (FQ775_01730), as in step 3 of module M00018.
4) L-Homoserine <=> O-Succinyl-L-homoserine. Succinyl-CoA + L-Homoserine <=> CoA + O-Succinyl-L-homoserine (R01777, EC 2.3.1.46). Catalysed by homoserine O-acetyltransferase/O-succinyltransferase: FQ775_23005.
5) O-Succinyl-L-homoserine <=> L-Cystathionine. Reaction R03260. No gene is listed for this step.
6) From the product of step 3: L-Homoserine <=> O-Phospho-L-homoserine. Reaction R01771 (FQ775_09030), as in step 4 of module M00018.
7) O-Phospho-L-homoserine <=> L-Cystathionine. Reaction R13363. No gene is listed for this step.
8) L-Cystathionine <=> L-Homocysteine. L-Cystathionine + H2O <=> L-Homocysteine + Ammonia + Pyruvate (R01286, EC 4.4.1.13). Catalysed by cysteine-S-conjugate beta-lyase: FQ775_11590.
9) L-Homocysteine <=> L-Methionine. 5-Methyltetrahydrofolate + L-Homocysteine <=> Tetrahydrofolate + L-Methionine (R00946, EC 2.1.1.13). Catalysed by 5-methyltetrahydrofolate--homocysteine methyltransferase: metH (FQ775_21200), bmt (FQ775_22535), FQ775_22615. Alternatively: 5-Methyltetrahydropteroyltri-L-glutamate + L-Homocysteine <=> Tetrahydropteroyltri-L-glutamate + L-Methionine (R04405, EC 2.1.1.14). Catalysed by 5-methyltetrahydropteroyltriglutamate--homocysteine methyltransferase: FQ775_20885.

## Cobalamin biosynthesis, cobyrinate a,c-diamide => cobalamin (module M00122, partly present)
1) Cob(II)yrinate a,c diamide <=> Adenosyl cobyrinate a,c diamide. 2 ATP + 2 Cob(II)yrinate a,c diamide + [Reduced NADPH---hemoprotein reductase] <=> 2 Triphosphate + 2 Adenosyl cobyrinate a,c diamide + [Oxidized NADPH---hemoprotein reductase] (R12184, EC 2.5.1.17). Catalysed by cob(I)alamin adenosyltransferase: FQ775_14735; cob(I)alamin adenosyltransferase: cobO (FQ775_15275).
2) Adenosyl cobyrinate a,c diamide <=> Adenosyl cobyrinate hexaamide. Adenosyl cobyrinate a,c diamide + 4 L-Glutamine + 4 ATP + 4 H2O <=> Adenosyl cobyrinate hexaamide + 4 L-Glutamate + 4 Orthophosphate + 4 ADP (R05225, EC 6.3.5.10). Catalysed by adenosylcobyric acid synthase: FQ775_15280.
3) Adenosyl cobyrinate hexaamide <=> Adenosyl cobinamide. ATP + Adenosyl cobyrinate hexaamide + (R)-1-Aminopropan-2-ol <=> ADP + Orthophosphate + Adenosyl cobinamide (R07302, EC 6.3.1.10). Catalysed by cobalamin biosynthesis protein CobC: FQ775_15290; adenosylcobinamide-phosphate synthase: FQ775_15285.
4) Adenosyl cobinamide <=> Adenosyl cobinamide phosphate. Adenosyl cobinamide + ATP <=> Adenosyl cobinamide phosphate + ADP (R05221, EC 2.7.1.156). Catalysed by adenosylcobinamide kinase / adenosylcobinamide-phosphate guanylyltransferase: cobU (FQ775_15270). Alternatively: Adenosyl cobinamide + GTP <=> Adenosyl cobinamide phosphate + GDP (R06558, EC 2.7.1.156). Catalysed by adenosylcobinamide kinase / adenosylcobinamide-phosphate guanylyltransferase: cobU.
  Alternative to steps 3-4: Adenosyl cobyrinate hexaamide <=> Adenosyl cobinamide phosphate. Adenosyl cobyrinate hexaamide + D-1-Aminopropan-2-ol O-phosphate + ATP <=> Adenosyl cobinamide phosphate + ADP + Orthophosphate (R06529, EC 6.3.1.10). Catalysed by cobalamin biosynthesis protein CobC: FQ775_15290; adenosylcobinamide-phosphate synthase: FQ775_15285.
5) Adenosyl cobinamide phosphate <=> Adenosine-GDP-cobinamide. Adenosyl cobinamide phosphate + GTP <=> Adenosine-GDP-cobinamide + Diphosphate (R05222, EC 2.7.7.62). Catalysed by adenosylcobinamide kinase / adenosylcobinamide-phosphate guanylyltransferase: cobU.
6) New starting compound: Dimethylbenzimidazole <=> N1-(5-Phospho-alpha-D-ribosyl)-5,6-dimethylbenzimidazole. Nicotinate D-ribonucleotide + Dimethylbenzimidazole <=> Nicotinate + N1-(5-Phospho-alpha-D-ribosyl)-5,6-dimethylbenzimidazole + H+ (R04148, EC 2.4.2.21). Catalysed by nicotinate-nucleotide--dimethylbenzimidazole phosphoribosyltransferase: FQ775_04815, cobT (FQ775_15180).
7) N1-(5-Phospho-alpha-D-ribosyl)-5,6-dimethylbenzimidazole <=> alpha-Ribazole. Reaction R04594. No gene is listed for this step.
8) Adenosine-GDP-cobinamide + alpha-Ribazole <=> Cobamide coenzyme. Cobamide coenzyme + GMP <=> Adenosine-GDP-cobinamide + alpha-Ribazole (R05223, EC 2.7.8.26). Catalysed by adenosylcobinamide-GDP ribazoletransferase: cobS (FQ775_15185).

## Phenylacetate degradation, phenylaxetate => acetyl-CoA/succinyl-CoA (module M00878, partly present)
1) Phenylacetic acid <=> Phenylacetyl-CoA. ATP + Phenylacetic acid + CoA <=> AMP + Diphosphate + Phenylacetyl-CoA (R02539, EC 6.2.1.30). Catalysed by phenylacetate-CoA ligase: paaF (FQ775_02680).
2) Phenylacetyl-CoA <=> 2-(1,2-Epoxy-1,2-dihydrophenyl)acetyl-CoA. Phenylacetyl-CoA + Oxygen + NADPH + H+ <=> 2-(1,2-Epoxy-1,2-dihydrophenyl)acetyl-CoA + H2O + NADP+ (R09838, EC 1.14.13.149). Catalysed by ring-1,2-phenylacetyl-CoA epoxidase subunit PaaA: paaA (FQ775_02655); ring-1,2-phenylacetyl-CoA epoxidase subunit PaaB: paaB (FQ775_02650); ring-1,2-phenylacetyl-CoA epoxidase subunit PaaC: paaC (FQ775_02645); ring-1,2-phenylacetyl-CoA epoxidase subunit PaaD: paaJ (FQ775_02640); ring-1,2-phenylacetyl-CoA epoxidase subunit PaaE: paaK (FQ775_02635).
3) 2-(1,2-Epoxy-1,2-dihydrophenyl)acetyl-CoA <=> 2-Oxepin-2(3H)-ylideneacetyl-CoA (R09837, EC 5.3.3.18). Catalysed by 2-(1,2-epoxy-1,2-dihydrophenyl)acetyl-CoA isomerase: FQ775_00625, FQ775_09285.
4) 2-Oxepin-2(3H)-ylideneacetyl-CoA <=> 3-Oxo-5,6-dehydrosuberyl-CoA semialdehyde. 2-Oxepin-2(3H)-ylideneacetyl-CoA + H2O <=> 3-Oxo-5,6-dehydrosuberyl-CoA semialdehyde (R09836, EC 3.3.2.12). Catalysed by oxepin-CoA hydrolase / 3-oxo-5,6-dehydrosuberyl-CoA semialdehyde dehydrogenase: paaZ (FQ775_02695).
5) 3-Oxo-5,6-dehydrosuberyl-CoA semialdehyde <=> 3-Oxo-5,6-dehydrosuberyl-CoA. 3-Oxo-5,6-dehydrosuberyl-CoA semialdehyde + NADP+ + H2O <=> 3-Oxo-5,6-dehydrosuberyl-CoA + NADPH + H+ (R09820, EC 1.2.1.91). Catalysed by oxepin-CoA hydrolase / 3-oxo-5,6-dehydrosuberyl-CoA semialdehyde dehydrogenase: paaZ.
6) 3-Oxo-5,6-dehydrosuberyl-CoA <=> 5-Carboxy-2-pentenoyl-CoA. 3-Oxo-5,6-dehydrosuberyl-CoA + CoA <=> 5-Carboxy-2-pentenoyl-CoA + Acetyl-CoA (R09839, EC 2.3.1.223). Catalysed by 2-(1,2-epoxy-1,2-dihydrophenyl)acetyl-CoA isomerase: FQ775_00625, FQ775_09285.
7) 5-Carboxy-2-pentenoyl-CoA <=> (3S)-3-Hydroxyadipyl-CoA. 5-Carboxy-2-pentenoyl-CoA + H2O <=> (3S)-3-Hydroxyadipyl-CoA (R06942, EC 4.2.1.17). Catalysed by enoyl-CoA hydratase: FQ775_13170; 3-hydroxyacyl-CoA dehydrogenase / enoyl-CoA hydratase / 3-hydroxybutyryl-CoA epimerase: FQ775_05310, FQ775_07740.
8) (3S)-3-Hydroxyadipyl-CoA <=> 3-Oxoadipyl-CoA. (3S)-3-Hydroxyadipyl-CoA + NAD+ <=> 3-Oxoadipyl-CoA + NADH + H+ (R06941, EC 1.1.1.157, 1.1.1.35). Catalysed by 3-hydroxybutyryl-CoA dehydrogenase: FQ775_22925; 3-hydroxyacyl-CoA dehydrogenase / enoyl-CoA hydratase / 3-hydroxybutyryl-CoA epimerase: FQ775_05310, FQ775_07740.
9) 3-Oxoadipyl-CoA <=> Succinyl-CoA. Succinyl-CoA + Acetyl-CoA <=> CoA + 3-Oxoadipyl-CoA (R00829, EC 2.3.1.16). Catalysed by acetyl-CoA acyltransferase: FQ775_01260.

## Riboflavin biosynthesis, plants and bacteria, GTP => riboflavin/FMN/FAD (module M00125, partly present)
1) GTP <=> 2,5-Diamino-6-(5-phospho-D-ribosylamino)pyrimidin-4(3H)-one. GTP + 4 H2O <=> Formate + 2,5-Diamino-6-(5-phospho-D-ribosylamino)pyrimidin-4(3H)-one + 2 Orthophosphate (R00425, EC 3.5.4.25). Catalysed by 3,4-dihydroxy 2-butanone 4-phosphate synthase / GTP cyclohydrolase II: ribB (FQ775_08895).
2) 2,5-Diamino-6-(5-phospho-D-ribosylamino)pyrimidin-4(3H)-one <=> 5-Amino-6-(5'-phosphoribosylamino)uracil. 2,5-Diamino-6-(5-phospho-D-ribosylamino)pyrimidin-4(3H)-one + H2O <=> 5-Amino-6-(5'-phosphoribosylamino)uracil + Ammonia (R03459, EC 3.5.4.26). Catalysed by diaminohydroxyphosphoribosylaminopyrimidine deaminase / 5-amino-6-(5-phosphoribosylamino)uracil reductase: ribD (FQ775_11315).
3) 5-Amino-6-(5'-phosphoribosylamino)uracil <=> 5-Amino-6-(5'-phospho-D-ribitylamino)uracil. 5-Amino-6-(5'-phospho-D-ribitylamino)uracil + NADP+ <=> 5-Amino-6-(5'-phosphoribosylamino)uracil + NADPH + H+ (R03458, EC 1.1.1.193). Catalysed by diaminohydroxyphosphoribosylaminopyrimidine deaminase / 5-amino-6-(5-phosphoribosylamino)uracil reductase: ribD.
4) 5-Amino-6-(5'-phospho-D-ribitylamino)uracil <=> 5-Amino-6-(1-D-ribitylamino)uracil. Reaction R07280. No gene is listed for this step.
5) New starting compound: D-Ribulose 5-phosphate <=> L-3,4-Dihydroxybutan-2-one 4-phosphate. D-Ribulose 5-phosphate <=> L-3,4-Dihydroxybutan-2-one 4-phosphate + Formate (R07281, EC 4.1.99.12). Catalysed by 3,4-dihydroxy 2-butanone 4-phosphate synthase / GTP cyclohydrolase II: ribB.
6) 5-Amino-6-(1-D-ribitylamino)uracil + L-3,4-Dihydroxybutan-2-one 4-phosphate <=> 6,7-Dimethyl-8-(D-ribityl)lumazine. 5-Amino-6-(1-D-ribitylamino)uracil + L-3,4-Dihydroxybutan-2-one 4-phosphate <=> 6,7-Dimethyl-8-(D-ribityl)lumazine + 2 H2O + Orthophosphate (R04457, EC 2.5.1.78). Catalysed by 6,7-dimethyl-8-ribityllumazine synthase: FQ775_11305.
7) 6,7-Dimethyl-8-(D-ribityl)lumazine <=> Riboflavin. 2 6,7-Dimethyl-8-(D-ribityl)lumazine <=> Riboflavin + 5-Amino-6-(1-D-ribitylamino)uracil (R00066, EC 2.5.1.9). Catalysed by riboflavin synthase: FQ775_11310.
8) Riboflavin <=> FMN. ATP + Riboflavin <=> ADP + FMN (R00549, EC 2.7.1.26). Catalysed by riboflavin kinase / FMN adenylyltransferase: FQ775_03120.
9) FMN <=> FAD. ATP + FMN <=> Diphosphate + FAD (R00161, EC 2.7.7.2). Catalysed by riboflavin kinase / FMN adenylyltransferase: FQ775_03120.

## Deoxyribonucleotide biosynthesis, ADP/GDP/CDP/UDP => dATP/dGTP/dCTP/dUTP (module M00053, partly present)
1) ADP <=> dADP. dADP + Thioredoxin disulfide + H2O <=> Thioredoxin + ADP (R02017, EC 1.17.4.1). Catalysed by ribonucleoside-diphosphate reductase alpha chain: FQ775_04290.
2) dADP <=> dATP. ATP + dADP <=> ADP + dATP (R01137, EC 2.7.4.6). Catalysed by nucleoside-diphosphate kinase: ndk.
3) New starting compound: GDP <=> dGDP. dGDP + Thioredoxin disulfide + H2O <=> GDP + Thioredoxin (R02019, EC 1.17.4.1). Catalysed by ribonucleoside-diphosphate reductase alpha chain: FQ775_04290.
4) dGDP <=> dGTP. ATP + dGDP <=> ADP + dGTP (R01857, EC 2.7.4.6). Catalysed by nucleoside-diphosphate kinase: ndk.
5) New starting compound: CDP <=> dCDP. dCDP + Thioredoxin disulfide + H2O <=> Thioredoxin + CDP (R02024, EC 1.17.4.1). Catalysed by ribonucleoside-diphosphate reductase alpha chain: FQ775_04290.
6) dCDP <=> dCTP. ATP + dCDP <=> ADP + dCTP (R02326, EC 2.7.4.6). Catalysed by nucleoside-diphosphate kinase: ndk.
7) New starting compound: UDP <=> dUDP. dUDP + Thioredoxin disulfide + H2O <=> Thioredoxin + UDP (R02018, EC 1.17.4.1). Catalysed by ribonucleoside-diphosphate reductase alpha chain: FQ775_04290.
8) dUDP <=> dUTP. ATP + dUDP <=> ADP + dUTP (R02331, EC 2.7.4.6). Catalysed by nucleoside-diphosphate kinase: ndk.

## Leucine degradation, leucine => acetoacetate + acetyl-CoA (module M00036, partly present)
1) L-Leucine <=> 4-Methyl-2-oxopentanoate. L-Leucine + 2-Oxoglutarate <=> 4-Methyl-2-oxopentanoate + L-Glutamate (R01090, EC 2.6.1.42). Catalysed by branched-chain amino acid aminotransferase: FQ775_00285, FQ775_12215, FQ775_17525.
2) 4-Methyl-2-oxopentanoate + Enzyme N6-(lipoyl)lysine => [Dihydrolipoyllysine-residue (2-methylpropanoyl)transferase] S-(3-methylbutanoyl)dihydrolipoyllysine. 4-Methyl-2-oxopentanoate + Thiamin diphosphate <=> 3-Methyl-1-hydroxybutyl-ThPP + CO2 (R07601, EC 1.2.4.4). Catalysed by 2-oxoisovalerate dehydrogenase E1 component subunit alpha: FQ775_00890; 2-oxoisovalerate dehydrogenase E1 component subunit beta: FQ775_00895. Then: 3-Methyl-1-hydroxybutyl-ThPP + Enzyme N6-(lipoyl)lysine <=> [Dihydrolipoyllysine-residue (2-methylpropanoyl)transferase] S-(3-methylbutanoyl)dihydrolipoyllysine + Thiamin diphosphate (R07602, EC 1.2.4.4). Catalysed by 2-oxoisovalerate dehydrogenase E1 component subunit alpha: FQ775_00890; 2-oxoisovalerate dehydrogenase E1 component subunit beta: FQ775_00895.
3) [Dihydrolipoyllysine-residue (2-methylpropanoyl)transferase] S-(3-methylbutanoyl)dihydrolipoyllysine <=> 3-Methylbutanoyl-CoA + Enzyme N6-(dihydrolipoyl)lysine. 3-Methylbutanoyl-CoA + Enzyme N6-(dihydrolipoyl)lysine <=> CoA + [Dihydrolipoyllysine-residue (2-methylpropanoyl)transferase] S-(3-methylbutanoyl)dihydrolipoyllysine (R04097, EC 2.3.1.168). Catalysed by 2-oxoisovalerate dehydrogenase E2 component (dihydrolipoyl transacylase): FQ775_00900.
4) Enzyme N6-(dihydrolipoyl)lysine <=> Enzyme N6-(lipoyl)lysine. Reaction R07618 (lpdA, FQ775_15595), as in step 6 of module M00009.
5) From the product of step 3: 3-Methylbutanoyl-CoA <=> 3-Methylcrotonyl-CoA. 3-Methylbutanoyl-CoA + FAD <=> 3-Methylcrotonyl-CoA + FADH2 (R04095, EC 1.3.8.4, 1.3.8.7). Catalysed by acyl-CoA dehydrogenase: FQ775_00400, FQ775_14135, FQ775_14345, FQ775_19085, FQ775_23565; isovaleryl-CoA dehydrogenase: FQ775_23115.
6) 3-Methylcrotonyl-CoA <=> 3-Methylglutaconyl-CoA. ATP + 3-Methylcrotonyl-CoA + HCO3- <=> ADP + Orthophosphate + 3-Methylglutaconyl-CoA (R04138, EC 6.4.1.4). Catalysed by 3-methylcrotonyl-CoA carboxylase alpha subunit: FQ775_12675, FQ775_21490; 3-methylcrotonyl-CoA carboxylase beta subunit: FQ775_23185.
7) 3-Methylglutaconyl-CoA <=> (S)-3-Hydroxy-3-methylglutaryl-CoA. Reaction R02085. No gene is listed for this step.
8) (S)-3-Hydroxy-3-methylglutaryl-CoA <=> Acetoacetate. (S)-3-Hydroxy-3-methylglutaryl-CoA <=> Acetyl-CoA + Acetoacetate (R01360, EC 4.1.3.4). Catalysed by hydroxymethylglutaryl-CoA lyase: FQ775_13535.

## KDO2-lipid A biosynthesis, Raetz pathway, LpxL-LpxM type (module M00060, partly present)
1) UDP-N-acetyl-alpha-D-glucosamine <=> UDP-3-O-(3-hydroxytetradecanoyl)-N-acetylglucosamine. (3R)-3-Hydroxytetradecanoyl-[acyl-carrier protein] + UDP-N-acetyl-alpha-D-glucosamine <=> Acyl-carrier protein + UDP-3-O-(3-hydroxytetradecanoyl)-N-acetylglucosamine (R04567, EC 2.3.1.129). Catalysed by UDP-N-acetylglucosamine acyltransferase: lpxA (FQ775_19985).
2) UDP-3-O-(3-hydroxytetradecanoyl)-N-acetylglucosamine <=> UDP-3-O-(3-hydroxytetradecanoyl)-D-glucosamine. UDP-3-O-(3-hydroxytetradecanoyl)-N-acetylglucosamine + H2O <=> UDP-3-O-(3-hydroxytetradecanoyl)-D-glucosamine + Acetate (R04587, EC 3.5.1.108). Catalysed by UDP-3-O-[3-hydroxymyristoyl] N-acetylglucosamine deacetylase: FQ775_02335.
3) UDP-3-O-(3-hydroxytetradecanoyl)-D-glucosamine <=> UDP-2,3-bis(3-hydroxytetradecanoyl)glucosamine. UDP-3-O-(3-hydroxytetradecanoyl)-D-glucosamine + (3R)-3-Hydroxytetradecanoyl-[acyl-carrier protein] <=> UDP-2,3-bis(3-hydroxytetradecanoyl)glucosamine + Acyl-carrier protein (R04550, EC 2.3.1.191). Catalysed by UDP-3-O-[3-hydroxymyristoyl] glucosamine N-acyltransferase: lpxD (FQ775_19995).
4) UDP-2,3-bis(3-hydroxytetradecanoyl)glucosamine <=> Lipid X. UDP-2,3-bis(3-hydroxytetradecanoyl)glucosamine + H2O <=> UMP + Lipid X (R04549, EC 3.6.1.54). Catalysed by UDP-2,3-diacylglucosamine hydrolase: lpxI (FQ775_19980).
5) UDP-2,3-bis(3-hydroxytetradecanoyl)glucosamine + Lipid X <=> Lipid A disaccharide. UDP-2,3-bis(3-hydroxytetradecanoyl)glucosamine + Lipid X <=> UDP + Lipid A disaccharide (R04606, EC 2.4.1.182). Catalysed by lipid-A-disaccharide synthase: lpxB (FQ775_19975).
6) Lipid A disaccharide <=> 2,3,2'3'-Tetrakis(3-hydroxytetradecanoyl)-D-glucosaminyl-1,6-beta-D-glucosamine 1,4'-bisphosphate. ATP + Lipid A disaccharide <=> ADP + 2,3,2'3'-Tetrakis(3-hydroxytetradecanoyl)-D-glucosaminyl-1,6-beta-D-glucosamine 1,4'-bisphosphate (R04657, EC 2.7.1.130). Catalysed by tetraacyldisaccharide 4'-kinase: FQ775_01425.
7) 2,3,2'3'-Tetrakis(3-hydroxytetradecanoyl)-D-glucosaminyl-1,6-beta-D-glucosamine 1,4'-bisphosphate <=> 3-Deoxy-D-manno-octulosonyl-lipid IV(A). 2,3,2'3'-Tetrakis(3-hydroxytetradecanoyl)-D-glucosaminyl-1,6-beta-D-glucosamine 1,4'-bisphosphate + CMP-3-deoxy-D-manno-octulosonate <=> 3-Deoxy-D-manno-octulosonyl-lipid IV(A) + CMP (R04658, EC 2.4.99.12). Catalysed by 3-deoxy-D-manno-octulosonic-acid transferase: FQ775_01430.
8) 3-Deoxy-D-manno-octulosonyl-lipid IV(A) <=> KDO2-lipid IVA. 3-Deoxy-D-manno-octulosonyl-lipid IV(A) + CMP-3-deoxy-D-manno-octulosonate <=> KDO2-lipid IVA + CMP (R05074, EC 2.4.99.13). Catalysed by 3-deoxy-D-manno-octulosonic-acid transferase: FQ775_01430.
9) KDO2-lipid IVA <=> Lauroyl-KDO2-lipid IV(A). Reaction R05146. No gene is listed for this step.
10) Lauroyl-KDO2-lipid IV(A) <=> KDO2-lipid A. Reaction R05075. No gene is listed for this step.

## Pimeloyl-ACP biosynthesis, BioC-BioH pathway, malonyl-ACP => pimeloyl-ACP (module M00572, partly present)
1) Malonyl-[acyl-carrier protein] <=> Malonyl-[acp] methyl ester. Reaction R09543. No gene is listed for this step.
2) Malonyl-[acp] methyl ester <=> 3-Ketoglutaryl-[acp] methyl ester. Malonyl-[acp] methyl ester + Malonyl-[acyl-carrier protein] <=> 3-Ketoglutaryl-[acp] methyl ester + CO2 + Acyl-carrier protein (R10115, EC 2.3.1.179, 2.3.1.41). Catalysed by 3-oxoacyl-[acyl-carrier-protein] synthase I: fabB; 3-oxoacyl-[acyl-carrier-protein] synthase II: fabF, FQ775_22385, FQ775_22390.
3) 3-Ketoglutaryl-[acp] methyl ester <=> 3-Hydroxyglutaryl-[acp] methyl ester. 3-Ketoglutaryl-[acp] methyl ester + NADPH + H+ <=> 3-Hydroxyglutaryl-[acp] methyl ester + NADP+ (R10116, EC 1.1.1.100). Catalysed by 3-oxoacyl-[acyl-carrier protein] reductase: fabG, FQ775_15405, FQ775_16980, FQ775_22790.
4) 3-Hydroxyglutaryl-[acp] methyl ester <=> Enoylglutaryl-[acp] methyl ester. 3-Hydroxyglutaryl-[acp] methyl ester <=> Enoylglutaryl-[acp] methyl ester + H2O (R10117, EC 4.2.1.59). Catalysed by 3-hydroxyacyl-[acyl-carrier-protein] dehydratase: fabZ.
5) Enoylglutaryl-[acp] methyl ester <=> Glutaryl-[acp] methyl ester. Enoylglutaryl-[acp] methyl ester + NADPH + H+ <=> Glutaryl-[acp] methyl ester + NADP+ (R10118, EC 1.3.1.10). Catalysed by enoyl-[acyl-carrier protein] reductase I: fabI.
6) Glutaryl-[acp] methyl ester <=> 3-Ketopimeloyl-[acp] methyl ester. Glutaryl-[acp] methyl ester + Malonyl-[acyl-carrier protein] <=> 3-Ketopimeloyl-[acp] methyl ester + CO2 + Acyl-carrier protein (R10119, EC 2.3.1.179, 2.3.1.41). Catalysed by 3-oxoacyl-[acyl-carrier-protein] synthase I: fabB; 3-oxoacyl-[acyl-carrier-protein] synthase II: fabF, FQ775_22385, FQ775_22390.
7) 3-Ketopimeloyl-[acp] methyl ester <=> 3-Hydroxypimeloyl-[acp] methyl ester. 3-Ketopimeloyl-[acp] methyl ester + NADPH + H+ <=> 3-Hydroxypimeloyl-[acp] methyl ester + NADP+ (R10120, EC 1.1.1.100). Catalysed by 3-oxoacyl-[acyl-carrier protein] reductase: fabG, FQ775_15405, FQ775_16980, FQ775_22790.
8) 3-Hydroxypimeloyl-[acp] methyl ester <=> Enoylpimeloyl-[acp] methyl ester. 3-Hydroxypimeloyl-[acp] methyl ester <=> Enoylpimeloyl-[acp] methyl ester + H2O (R10121, EC 4.2.1.59). Catalysed by 3-hydroxyacyl-[acyl-carrier-protein] dehydratase: fabZ.
9) Enoylpimeloyl-[acp] methyl ester <=> Pimeloyl-[acyl-carrier protein] methyl ester. Enoylpimeloyl-[acp] methyl ester + NADPH + H+ <=> Pimeloyl-[acyl-carrier protein] methyl ester + NADP+ (R10122, EC 1.3.1.10). Catalysed by enoyl-[acyl-carrier protein] reductase I: fabI.
10) Pimeloyl-[acyl-carrier protein] methyl ester <=> Pimeloyl-[acyl-carrier protein]. Reaction R09725. No gene is listed for this step.

## Ethylmalonyl pathway (module M00373, partly present)
1) Acetyl-CoA <=> Acetoacetyl-CoA. Reaction R00238 (FQ775_01260, FQ775_05315, FQ775_06445, FQ775_07735, FQ775_12145, FQ775_21480), as in step 28 of module M00087.
2) Acetoacetyl-CoA <=> (R)-3-Hydroxybutanoyl-CoA. (R)-3-Hydroxybutanoyl-CoA + NADP+ <=> Acetoacetyl-CoA + NADPH + H+ (R01977, EC 1.1.1.36). Catalysed by acetoacetyl-CoA reductase: phbB (FQ775_06440).
3) (R)-3-Hydroxybutanoyl-CoA <=> Crotonoyl-CoA. (R)-3-Hydroxybutanoyl-CoA <=> Crotonoyl-CoA + H2O (R03027, EC 4.2.1.55). Catalysed by 3-hydroxybutyryl-CoA dehydratase: FQ775_19020.
4) Crotonoyl-CoA <=> (2S)-Ethylmalonyl-CoA. Reaction R09291. No gene is listed for this step.
5) (2S)-Ethylmalonyl-CoA <=> (2R)-Ethylmalonyl-CoA (R09979, EC 5.1.99.1). Catalysed by methylmalonyl-CoA/ethylmalonyl-CoA epimerase: mce.
6) (2R)-Ethylmalonyl-CoA <=> (2S)-Methylsuccinyl-CoA. Reaction R09292. No gene is listed for this step.
7) (2S)-Methylsuccinyl-CoA <=> 2-Methylfumaryl-CoA. Reaction R09293. No gene is listed for this step.
8) 2-Methylfumaryl-CoA <=> L-erythro-3-Methylmalyl-CoA. Reaction R05076. No gene is listed for this step.
9) L-erythro-3-Methylmalyl-CoA <=> Propanoyl-CoA + Glyoxylate. Reaction R00934. No gene is listed for this step.
10) Glyoxylate <=> L-Malyl-CoA. Reaction R00473. No gene is listed for this step.
11) L-Malyl-CoA <=> (S)-Malate. Reaction R10612. No gene is listed for this step.
12) From the product of step 9: Propanoyl-CoA <=> (S)-Methylmalonyl-CoA. Reaction R01859 (FQ775_23400, FQ775_03610), as in step 1 of module M00741.
13) (S)-Methylmalonyl-CoA <=> (R)-Methylmalonyl-CoA. Reaction R02765 (mce), as in step 2 of module M00741.
14) (R)-Methylmalonyl-CoA <=> Succinyl-CoA. Reaction R00833 (scpA, FQ775_12195), as in step 3 of module M00741.

## C5 isoprenoid biosynthesis, non-mevalonate pathway (module M00096, partly present)
1) D-Glyceraldehyde 3-phosphate + Pyruvate <=> 1-Deoxy-D-xylulose 5-phosphate. Pyruvate + D-Glyceraldehyde 3-phosphate <=> 1-Deoxy-D-xylulose 5-phosphate + CO2 (R05636, EC 2.2.1.7). Catalysed by 1-deoxy-D-xylulose-5-phosphate synthase: dxs (FQ775_08935).
2) 1-Deoxy-D-xylulose 5-phosphate <=> 2-C-Methyl-D-erythritol 4-phosphate. Reaction R05688. No gene is listed for this step.
3) 2-C-Methyl-D-erythritol 4-phosphate <=> 4-(Cytidine 5'-diphospho)-2-C-methyl-D-erythritol. 2-C-Methyl-D-erythritol 4-phosphate + CTP <=> 4-(Cytidine 5'-diphospho)-2-C-methyl-D-erythritol + Diphosphate (R05633, EC 2.7.7.60). Catalysed by 2-C-methyl-D-erythritol 4-phosphate cytidylyltransferase / 2-C-methyl-D-erythritol 2,4-cyclodiphosphate synthase: FQ775_19810.
4) 4-(Cytidine 5'-diphospho)-2-C-methyl-D-erythritol <=> 2-Phospho-4-(cytidine 5'-diphospho)-2-C-methyl-D-erythritol. 4-(Cytidine 5'-diphospho)-2-C-methyl-D-erythritol + ATP <=> 2-Phospho-4-(cytidine 5'-diphospho)-2-C-methyl-D-erythritol + ADP (R05634, EC 2.7.1.148). Catalysed by 4-diphosphocytidyl-2-C-methyl-D-erythritol kinase: FQ775_08740.
5) 2-Phospho-4-(cytidine 5'-diphospho)-2-C-methyl-D-erythritol <=> 2-C-Methyl-D-erythritol 2,4-cyclodiphosphate. 2-Phospho-4-(cytidine 5'-diphospho)-2-C-methyl-D-erythritol <=> 2-C-Methyl-D-erythritol 2,4-cyclodiphosphate + CMP (R05637, EC 4.6.1.12). Catalysed by 2-C-methyl-D-erythritol 4-phosphate cytidylyltransferase / 2-C-methyl-D-erythritol 2,4-cyclodiphosphate synthase: FQ775_19810.
6) 2-C-Methyl-D-erythritol 2,4-cyclodiphosphate <=> 1-Hydroxy-2-methyl-2-butenyl 4-diphosphate. 2-C-Methyl-D-erythritol 2,4-cyclodiphosphate + 2 Reduced ferredoxin <=> 1-Hydroxy-2-methyl-2-butenyl 4-diphosphate + H2O + 2 Oxidized ferredoxin (R08689, EC 1.17.7.1). Catalysed by (E)-4-hydroxy-3-methylbut-2-enyl-diphosphate synthase: ispG (FQ775_06495). Alternatively: 1-Hydroxy-2-methyl-2-butenyl 4-diphosphate + H2O + Oxidized flavodoxin <=> 2-C-Methyl-D-erythritol 2,4-cyclodiphosphate + Reduced flavodoxin (R10859, EC 1.17.7.3). Catalysed by (E)-4-hydroxy-3-methylbut-2-enyl-diphosphate synthase: ispG.
7) 1-Hydroxy-2-methyl-2-butenyl 4-diphosphate <=> Isopentenyl diphosphate. 1-Hydroxy-2-methyl-2-butenyl 4-diphosphate + 2 Reduced ferredoxin + 2 H+ <=> Isopentenyl diphosphate + 2 Oxidized ferredoxin + H2O (R05884, EC 1.17.7.4). Catalysed by 4-hydroxy-3-methylbut-2-en-1-yl diphosphate reductase: ispH (FQ775_09025).
8) Isopentenyl diphosphate <=> Dimethylallyl diphosphate. Reaction R01123. No gene is listed for this step.

## De novo pyrimidine biosynthesis, glutamine (+ PRPP) => UMP (module M00051, partly present)
1) L-Glutamine <=> Carbamoyl phosphate. 2 ATP + L-Glutamine + HCO3- + H2O <=> 2 ADP + Orthophosphate + L-Glutamate + Carbamoyl phosphate (R00575, EC 6.3.5.5). Catalysed by carbamoyl-phosphate synthase large subunit: carB (FQ775_23240); carbamoyl-phosphate synthase small subunit: carA (FQ775_23430).
2) Carbamoyl phosphate <=> N-Carbamoyl-L-aspartate. Carbamoyl phosphate + L-Aspartate <=> Orthophosphate + N-Carbamoyl-L-aspartate (R01397, EC 2.1.3.2). Catalysed by aspartate carbamoyltransferase catalytic subunit: FQ775_20200.
3) N-Carbamoyl-L-aspartate <=> (S)-Dihydroorotate. (S)-Dihydroorotate + H2O <=> N-Carbamoyl-L-aspartate (R01993, EC 3.5.2.3). Catalysed by dihydroorotase: FQ775_20205, pyrC (FQ775_22005).
4) (S)-Dihydroorotate <=> Orotate. (S)-Dihydroorotate + Quinone <=> Orotate + Hydroquinone (R01868, EC 1.3.5.2). Catalysed by dihydroorotate dehydrogenase: FQ775_10015.
5) Orotate + 5-Phospho-alpha-D-ribose 1-diphosphate <=> Orotidine 5'-phosphate. Orotidine 5'-phosphate + Diphosphate <=> Orotate + 5-Phospho-alpha-D-ribose 1-diphosphate (R01870, EC 2.4.2.10). Catalysed by orotate phosphoribosyltransferase: FQ775_22000.
6) Orotidine 5'-phosphate <=> UMP. Orotidine 5'-phosphate <=> UMP + CO2 (R00965, EC 4.1.1.23). Catalysed by orotidine-5'-phosphate decarboxylase: pyrF (FQ775_18210).

## Ubiquinone biosynthesis, prokaryotes, chorismate (+ polyprenyl-PP) => ubiquinol (module M00117, partly present)
1) Chorismate <=> 4-Hydroxybenzoate. Reaction R01302. No gene is listed for this step.
2) 4-Hydroxybenzoate + all-trans-Polyprenyl diphosphate <=> 4-Hydroxy-3-polyprenylbenzoate. all-trans-Polyprenyl diphosphate + 4-Hydroxybenzoate <=> 4-Hydroxy-3-polyprenylbenzoate + Diphosphate (R05000, EC 2.5.1.39). Catalysed by 4-hydroxybenzoate polyprenyltransferase: FQ775_08820.
3) 4-Hydroxy-3-polyprenylbenzoate <=> 2-Polyprenylphenol. 2-Polyprenylphenol + CO2 <=> 4-Hydroxy-3-polyprenylbenzoate (R04985, EC 4.1.1.98). Catalysed by flavin prenyltransferase: FQ775_05405.
4) 2-Polyprenylphenol <=> 2-Polyprenyl-6-hydroxyphenol. Reaction R08768. No gene is listed for this step.
5) 2-Polyprenyl-6-hydroxyphenol <=> 2-Polyprenyl-6-methoxyphenol. 2-Polyprenyl-6-hydroxyphenol + S-Adenosyl-L-methionine <=> 2-Polyprenyl-6-methoxyphenol + S-Adenosyl-L-homocysteine (R08769, EC 2.1.1.222). Catalysed by 2-polyprenyl-6-hydroxyphenyl methylase / 3-demethylubiquinone-9 3-methyltransferase: ubiG (FQ775_14635).
6) 2-Polyprenyl-6-methoxyphenol <=> 2-Methoxy-6-all-trans-polyprenyl-1,4-benzoquinol. 2-Polyprenyl-6-methoxyphenol + Oxygen <=> 2-Methoxy-6-all-trans-polyprenyl-1,4-benzoquinol + H2O (R12658, EC 1.14.13.-). Catalysed by 2-octaprenyl-6-methoxyphenol hydroxylase: FQ775_15915, FQ775_19600.
7) 2-Methoxy-6-all-trans-polyprenyl-1,4-benzoquinol <=> 5-Methoxy-2-methyl-3-(all-trans-polyprenyl)benzene-1,4-diol. S-Adenosyl-L-methionine + 2-Methoxy-6-all-trans-polyprenyl-1,4-benzoquinol <=> S-Adenosyl-L-homocysteine + 5-Methoxy-2-methyl-3-(all-trans-polyprenyl)benzene-1,4-diol (R09737, EC 2.1.1.201). Catalysed by demethylmenaquinone methyltransferase / 2-methoxy-6-polyprenyl-1,4-benzoquinol methylase: ubiE (FQ775_10435).
8) 5-Methoxy-2-methyl-3-(all-trans-polyprenyl)benzene-1,4-diol <=> 3-Demethylubiquinol. Reaction R12067. No gene is listed for this step.
9) 3-Demethylubiquinol <=> Ubiquinol. S-Adenosyl-L-methionine + 3-Demethylubiquinol <=> S-Adenosyl-L-homocysteine + Ubiquinol (R12657, EC 2.1.1.64). Catalysed by 2-polyprenyl-6-hydroxyphenyl methylase / 3-demethylubiquinone-9 3-methyltransferase: ubiG.

## Pyrimidine deoxyribonucleotide biosynthesis, UDP => dTTP (module M00938, partly present)
1) UDP <=> dUDP. Reaction R02018 (FQ775_04290), as in step 7 of module M00053.
2) dUDP <=> dUTP. Reaction R02331 (ndk), as in step 8 of module M00053.
3) dUTP <=> dUMP. dUTP + H2O <=> dUMP + Diphosphate (R02100, EC 3.6.1.23). Catalysed by dUTP diphosphatase: dut (FQ775_10310).
4) dUMP <=> dTMP. dUMP + 5,10-Methylenetetrahydrofolate <=> Dihydrofolate + dTMP (R02101, EC 2.1.1.45). Catalysed by thymidylate synthase: FQ775_02100.
5) dTMP <=> dTDP. ATP + dTMP <=> ADP + dTDP (R02094, EC 2.7.4.9). Catalysed by dTMP kinase: FQ775_03540.
6) dTDP <=> dTTP. ATP + dTDP <=> ADP + dTTP (R02093, EC 2.7.4.6). Catalysed by nucleoside-diphosphate kinase: ndk.

## Tyrosine degradation, tyrosine => homogentisate (module M00044, partly present)
1) L-Tyrosine <=> 3-(4-Hydroxyphenyl)pyruvate. L-Tyrosine + 2-Oxoglutarate <=> 3-(4-Hydroxyphenyl)pyruvate + L-Glutamate (R00734, EC 2.6.1.1, 2.6.1.9). Catalysed by aspartate aminotransferase: FQ775_17210; histidinol-phosphate aminotransferase: FQ775_23000, FQ775_23095.
2) 3-(4-Hydroxyphenyl)pyruvate <=> Homogentisate. 3-(4-Hydroxyphenyl)pyruvate + Oxygen <=> Homogentisate + CO2 (R02521, EC 1.13.11.27). Catalysed by 4-hydroxyphenylpyruvate dioxygenase: hppD (FQ775_01330).
3) Homogentisate <=> 4-Maleylacetoacetate. Homogentisate + Oxygen <=> 4-Maleylacetoacetate (R02519, EC 1.13.11.5). Catalysed by homogentisate 1,2-dioxygenase: FQ775_03295.
4) 4-Maleylacetoacetate <=> 4-Fumarylacetoacetate (R03181, EC 5.2.1.2). Catalysed by maleylacetoacetate isomerase: maiA (FQ775_07250).
